NP_bin_29_pep (JianfengLiu1/Biohydrogen_GEMs_iMeta): Glycine and Serine Metabolism
Organism: an organism or community that the file does not name
7 reactions and 9 genes.
The model file names no subsystems; reactions are grouped by the subsystem or pathway that their identifiers have in BiGG, VMH, KEGG or MetaCyc, so a group may be only a fragment of its pathway.

1. Phosphoglycerate dehydrogenase, EC 1.1.1.95
   3-Phospho-D-glycerate + NAD+ -> 3-Phosphohydroxypyruvate + H+ + NADH  (cytosol)
   Genes: NP_bin_29_GM000525

2. Phosphoserine transaminase, EC 2.6.1.52
   3-Phosphohydroxypyruvate + L-Glutamate -> 2-Oxoglutarate + O-Phospho-L-serine  (cytosol)
   Genes: NP_bin_29_GM000526

3. Phosphoserine phosphatase (L-serine), EC 3.1.3.3
   H2O + O-Phospho-L-serine -> Phosphate + L-Serine  (cytosol)
   Genes: NP_bin_29_GM001325

4. Glycine hydroxymethyltransferase, reversible, EC 2.1.2.1
   L-Serine + 5,6,7,8-Tetrahydrofolate <-> Glycine + H2O + 5,10-Methylenetetrahydrofolate  (cytosol)
   Genes: NP_bin_29_GM000943

5. Glycine C-acetyltransferase, EC 2.3.1.29, 2.3.1.37
   Acetyl-CoA + Glycine <-> L-2-Amino-3-oxobutanoate + CoA  (cytosol)
   Genes: NP_bin_29_GM000119

6. L-serine deaminase, EC 4.3.1.15, 4.3.1.17, 4.3.1.19
   L-Serine -> Ammonium + Pyruvate  (cytosol)
   Genes: NP_bin_29_GM000540 or NP_bin_29_GM000564 or (NP_bin_29_GM000564 and NP_bin_29_GM000565)

7. L-threonine dehydrogenase, EC 1.1.1.103
   NAD+ + L-Threonine -> L-2-Amino-3-oxobutanoate + H+ + NADH  (cytosol)
   Genes: NP_bin_29_GM000031

Genes: NP_bin_29_GM000943, NP_bin_29_GM000119, NP_bin_29_GM000525, NP_bin_29_GM000526, NP_bin_29_GM001325, NP_bin_29_GM000540, NP_bin_29_GM000564, NP_bin_29_GM000565, NP_bin_29_GM000031